Exchange and demand reactions in an organism or community that the file does not name
Subsystem of SRR9220656.asm1 (Gibbons-Lab/2021_microbiome_course_data), a genome-scale metabolic model of an organism or community that the file does not name. It holds 445 reactions.

Boundary reactions, cytosol, leaves the system: 2-Octaprenyl-6-hydroxyphenol; P-Cresol; Aminoacetaldehyde; Heme O C49H56FeN4O5; Lipoate (protein bound); Siroheme; 4-Hydroxy-benzyl alcohol.
Boundary reactions, extracellular space, both ways: (R)-Propane-1,2-diol; (S)-Propane-1,2-diol; 1,4-alpha-D-glucan; 1,5-Diaminopentane; 2',3'-Cyclic AMP; 2',3'-Cyclic CMP; 2',3'-Cyclic GMP; 2',3'-Cyclic UMP; 2,3-diaminopropionate; 2,5-diketo-D-gluconate; Meso-2,6-Diaminoheptanedioate; 2-Aminoethylphosphonate; 2-Dehydro-3-deoxy-D-gluconate; 2 Hydroxymethyl phenol; N 2 methyl 3 5 dinitrophenyl 4 methyl 3 5 dinitroaniline; D-Glycerate 2-phosphate; 3,4-Dihydroxyphenylacetaldehyde; N N bis 3 5 dinitrotolyl amine; 3 AMP; 3 CMP; Guanosine 3 phosphate; 3 Hydroxy 4 acetylthiobutanoic acid; 3-hydroxycinnamic acid; 3 Hydroxyphenylacetic acid C8H8O3; 3-(3-hydroxy-phenyl)propionate; 3-Methylbutanoic acid; 3-Oxoadipate; 3-Phospho-D-glycerate; 3 UMP; 4-Aminobutanoate; 4-aminobenzoyl-glutamate; 4-Amino-5-hydroxymethyl-2-methylpyrimidine; 4 Hydroxyphenylacetic acid C8H8O3; 4-Hydroxyphenylacetaldehyde; 4-Hydroxyphenylacetate; 4-Hydroxy-L-threonine; 5-Dehydro-D-gluconate; 5'-deoxyribose; 5-Methylthio-5-deoxy-D-ribulose 1-phosphate; 5-Methylthio-D-ribose; 6 Aminopenicillanic acid; 6 acetylthiohexanoic acid; L-alanine-D-glutamate-meso-2,6-diaminoheptanedioate-D-alanine; L-alanine-D-glutamate-meso-2,6-diaminoheptanedioate; L-alanine-D-glutamate; L-alanine-L-glutamate; Acetate; Acetoacetate; Acetaldehyde; N-Acetyl-D-galactosamine 1-phosphate; N-Acetyl-D-galactosamine; N-Acetyl-D-glucosamine 1-phosphate; N-Acetyl-D-glucosamine; N-Acetyl-D-mannosamine; N-Acetylmuramate; N-Acetylneuraminate; Cis-Aconitate; O-Acetyl-L-serine; R Acetoin; Adenine; Adenosine; Agmatine; Aminoimidazole-riboside; 2-Oxoglutarate; Beta-Alanine; Ala L asp L; Ala L glu L; Ala-L-Thr-L; D-Alanine; L-Alanine; Ala-Gln; Ala-His; Ala-Leu; D-Alanyl-D-alanine; L-alanylglycine; L alaninylhistidine; L alaninylleucine; L alaninylthreonine; L alaninyltryptophan; D-Allose; Allantoin; AMP; N-Acetyl-D-glucosamine(anhydrous)N-Acetylmuramic acid; D Arabinose; L-Arabinose; Arbutin; L-Arginine; L-Ascorbate; L-Asparagine; Arsenite; Arsenate; L-Aspartate; Butyrate (n-C4:0); Butanesulfonate; Butanesulfonate; Benzoate; Calcium; L-Carnosine; Cellobiose; Cys Gly; Choline; N,N'-diacetylchitobiose; Citrate; Chloride; Carboxymycobactin T (R=8 carbon, final carbon is carboxyl group); CMP; CO2; Carbon monoxide; Co2+; Coprogen; Coprogen unloaded (no Fe(III)); Creatine cytosol; L-Carnitine; Cytosine; Crotonobetaine; Copper; Cu+; Hydrogen cyanide; Cyanate; D-Cysteine; L-Cysteine; Cytidine; Diacetylchitobiose; Deoxyadenosine; DAMP; Decanoate (n-C10:0); DCMP; Deoxycytidine; Dodecanoate (n-C12:0); DGMP; Deoxyguanosine; Dihydroxyacetone; DIMP C10H12N4O7P; Deoxyinosine; Dimethyl sulfide; Dimethyl sulfoxide; Dopamine; Deoxyribose; DTMP; DUMP; Deoxyuridine; 1-deoxy-D-xylulose; D-Xylonate; Enterochelin; Ethanolamine; Ethanesulfonate; Ethanesulfonate; Ethanol; D-Fructose 6-phosphate; Flavin adenine dinucleotide oxidized.
Boundary reactions, extracellular space, both ways: Formaldehyde; Fe2+; Iron (Fe3+); Fe(III)dicitrate; 2-3-dihydroxybenzoylserine trimer-Fe-III; Ferric 2,3-dihydroxybenzoylserine; Fe(III)hydroxamate; Fe(III)hydoxamate, unloaded; Ferrypyoverdine P putida KT2440 specific; Fe-enterobactin; Generic ferrioxamine-Fe-III; Ferroxamine minus Fe(3); FMN C17H19N4O9P; Folate; Formate; Formamide; D-Fructose; D-Fructuronate; L-Fucose; Fumarate; D-Glucose 1-phosphate; Sn-Glycero-3-phosphocholine; Sn-Glycero-3-phosphoethanolamine; Glycerophosphoglycerol; Sn-Glycero-3-phospho-1-inositol; Glycerophosphoserine; D-Glucose 6-phosphate; Alpha-D-Galactose 1-phosphate; Beta D-Galactose; D-Galactose; D Galactosamine C6H13NO5; D-Galactarate; D-Galactonate; L-Galactonate; D Galactarate; Galactitol; D-Galacturonate; D-Glucosamine 6-phosphate; D-Glucosamine; GDP; D-Glucose; Alpha D-glucose; D-Gluconate; D-Glucarate; D-Glucuronate 1-phosphate; D-Glucuronate; L-Glutamine; L-Glutamate; Beta-1,3/1,4-glucan (Barley, n=4, Glc beta1->3,4 Glc); Beta-1,3/1,4-glucan (Barley, n=6, Glc beta1->3,4 Glc); Gly asn L; Gly asp L; Gly-Cys; Glycine; Gly-Gln; Gly glu L; Gly-Leu; Gly-Met; Gly-Phe; Gly pro L C7H12N2O3; Gly-Tyr; D-Glyceraldehyde; Glycine betaine; Glycerol 2-phosphate; Glycerol 3-phosphate; (R)-Glycerate; Glycerol; Glycolate; L glycinylglutamine; L glycinylglutamate; Glycylglycine; Glycine-glycine-glutamine tripeptide; L Glycinylmethionine; Glycylphenylalanine; L glycinylserine; GMP; Guanosine; Oxidized glutathione; Reduced glutathione; GTP; Guanine; Hydrogen; Hydrogen peroxide; H2O; Hydrogen sulfide; H+; Bicarbonate; Hexadecanoate (n-C16:0); Hexadecenoate (n-C16:1); Hexanesulfonate; L-Histidine; L histidinylglycine; L histidinylhistidine; L-Homoserine; Heptanoate; Hydroquinone; Hexanoate (n-C6:0); Hypoxanthine; Isobutanol; Isocitrate; Indole 3 acetaldehyde; L-Idonate; L-Isoleucine; IMP; Indole 3 acetate; Indole; Myo-Inositol; Inosine; Isethionic acid; Iron bound extracellular staphyloferrin A; Iron bound extracellular staphyloferrin B; Isethionate; Potassium; D-Lactate; L-Lactate; Lactose; L-Leucine; Leucylleucine; Lipoate; Laminaribiose; Linoleic acid (all cis C18:2) n-6; L-Lysine; Lysine-glutamine-glycine tripeptide; L-Lyxose; M-Xylene; Alpha Methyl D glucoside; D-Malate; L-Malate; Maltose; Maltoheptaose; Maltohexaose; Maltopentaose; Maltotriose; Maltotetraose; D-Mannose 6-phosphate; D-Mannose; 2(alpha-D-Mannosyl)-D-glycerate; Beta Methylglucoside; Melibiose; Methanol; Met L ala L C8H16N2O3S; D-Methionine; L-Methionine; 1-O-methyl-Beta-D-glucuronate; L methionine R oxide; L Methionine S oxide; L-methionine-R-sulfoxide; L-Methionine Sulfoxide; Magnesium; Myo-Inositol hexakisphosphate.
Boundary reactions, extracellular space, both ways: S-Methyl-L-methionine; Manganese; D-Mannitol; Molybdate; Methanesulfonate; (2R,4S)-2-methyl-2,3,3,4-tetrahydroxytetrahydrofuran; Nitrous oxide; Nicotinate; Ammonium; NMN; Nitrite; Nitrate; Nitric oxide; Nonanoate; O2; Superoxide anion; Oxaloacetate; Octadecanoate (n-C18:0); Octadecenoate (n-C18:1); Octanoate (n-C8:0); D-Ornithine; L Ornithine; Ornithine; Orotate; P-methyltoluene; Phenylacetic acid; Phenylacetaldehyde; Phenylethyl alcohol; Phenethylamine; Penicillin G C16H18N2O4S; Pentanesulfonate; Phosphoenolpyruvate; L-Phenylalanine; 10 Phenyldecanoic acid; 7 Phenylheptanoic acid; 6 Phenylhexanoic acid; Protoheme; 9 Phenylnonanoic acid; 8 Phenyloctanoic acid; 5 phenylvaleric acid; Phosphate; (R)-Pantothenate; Propionate (n-C3:0); Propanal; Phosphonate; Diphosphate; Phenylpropanoate; Phosphonate; L-Proline; L-Prolinylglycine; Proline-histidine-glutamine tripeptide; O-Phospho-L-serine; Pseudouridine; Pentanoate; Putrescine; Petroselaidic acid; Pyridoxamine; Pyridoxal; Pyridoxine; Pyoverdine P putida specific; Pyruvate; Quinate; Alpha-D-Ribose 5-phosphate; Raffinose; D-Ribose; Riboflavin C17H20N4O6; L-Rhamnose; N Ribosylnicotinamide; Sulfur; Salmochelin-S4; Salmochelin-S4-Fe-III; Salicin; D-Sorbitol; Selenate; D-Serine; L-Serine; Serine-glutamine-glycine tripeptide; Siroheme; Shikimate; Selenite; Sulfite; Sulfate; Spermidine; Staphyloferrin A; Staphyloferrin B; Succinate; Sucrose; Sulfoacetate; Sulfoacetate; D-Tagatose; D-tartrate; L-tartrate; Taurine; Thiocyanate; Tetrathionate; Tagatose; Thiamin; L-Threonine; L-Threonine O-3-phosphate; Thymine; Thymidine; Trimethylamine; Trimethylamine N-oxide; 2 4 6 Trinitrotoluene; Toluene; Trehalose; L-Tryptophan; Thiosulfate; Tetradecanoate (n-C14:0); Tetradecenoate (n-C14:1); Trithionate; Tyramine; L-Tyrosine; Phosphotyrosine; UDP-N-acetyl-D-glucosamine; Undecaprenyl diphosphate; Undecaprenyl phosphate; UDP-N-acetyl-D-galactosamine; UDPglucose; UDPgalactose; UDP-D-glucuronate; UMP; Uracil; Urate; Urea; Uridine; Vaccenic acid; D Valine; L-Valine; Xanthine; Xanthosine 5'-phosphate; Xanthosine; Xylotriose; D-Xylose; Xylan (4 backbone units, 1 glcur side chain); Xylobiose; L-Xylulose; Zinc.